KBase model GCF_000092505.1: genome-scale metabolic model of Leuconostoc kimchii IMSNU 11154

The model has 1016 reactions, 934 metabolites and 598 genes. Metabolites by compartment: cytosol 836, extracellular space 98.
The model file names no subsystems; reactions are grouped by the subsystem or pathway that their identifiers have in BiGG, VMH, KEGG or MetaCyc, so a group may be only a fragment of its pathway.

Subsystems (reactions, genes):
- Reactions with no subsystem: 241, 178
- Exchange and demand reactions: 100, 0
- Transport: 58, 48
- Pyrimidine metabolism: 53, 35
- Purine metabolism: 45, 37
- Glycerophospholipid metabolism: 44, 11
- Transport, Inner Membrane: 37, 54
- Fatty acid biosynthesis: 33, 12
- Glycolysis / Gluconeogenesis: 18, 20
- Phenylalanine, tyrosine and tryptophan biosynthesis: 18, 15
- Porphyrin and chlorophyll metabolism: 17, 2
- Cysteine and methionine metabolism: 16, 14
- Arginine and proline metabolism: 16, 14
- Ubiquinone and other terpenoid-quinone biosynthesis: 15, 10
- Glycine, serine and threonine metabolism: 14, 16
- Folate biosynthesis: 13, 8
- Nicotinate and nicotinamide metabolism: 12, 8
- Pentose phosphate pathway: 12, 17
- Pantothenate and CoA biosynthesis: 11, 7
- Histidine metabolism: 10, 10
- Alanine, aspartate and glutamate metabolism: 10, 11
- Terpenoid backbone biosynthesis: 9, 7
- Riboflavin metabolism: 9, 4
- Amino sugar and nucleotide sugar metabolism: 9, 8
- One carbon pool by folate: 8, 7
- Peptidoglycan biosynthesis: 7, 4
- Oxidative Phosphorylation: 7, 5
- Pentose and glucuronate interconversions: 7, 5
- Lysine biosynthesis: 7, 3
- Thiamine metabolism: 7, 9
- Pyruvate metabolism: 7, 9
- Galactose metabolism: 7, 12
- Streptomycin biosynthesis: 6, 6
- Alternate Carbon Metabolism: 6, 8
- Inorganic Ion Transport and Metabolism: 6, 10
- Valine, leucine and isoleucine biosynthesis: 6, 5
- Starch and sucrose metabolism: 5, 9
- Valine, leucine and isoleucine degradation: 5, 1
- Vitamin B6 metabolism: 4, 3
- Glyoxylate and dicarboxylate metabolism: 4, 2
- Glutathione metabolism: 3, 3
- Phenylalanine metabolism: 3, 3
- Fructose and mannose metabolism: 3, 3
- Carbon fixation in photosynthetic organisms: 3, 4
- Butanoate metabolism: 3, 3
- superpathway of chorismate metabolism: 3, 1
- D-Glutamine and D-glutamate metabolism: 3, 3
- Cofactor and Prosthetic Group Biosynthesis: 3, 3
- Lipopolysaccharide biosynthesis: 2, 2
- Taurine and hypotaurine metabolism: 2, 3
- Inositol phosphate metabolism: 2, 1
- Propanoate metabolism: 2, 3
- Biotin metabolism: 2, 2
- D-Alanine metabolism: 2, 2
- Transport, extracellular: 2, 1
- Benzoate degradation: 2, 2
- Ascorbate and aldarate metabolism: 2, 0
- Citrate cycle (TCA cycle): 2, 0
- Valine, leucine, and isoleucine metabolism: 2, 0
- beta-Alanine metabolism: 2, 0
- S-adenosyl-L-methionine cycle I: 1, 1
- (aminomethyl)phosphonate degradation: 1, 1
- Methionine Metabolism: 1, 1
- spermine and spermidine degradation I: 1, 1
- Transport, Vacuolar: 1, 0
- Purine and Pyrimidine Biosynthesis: 1, 2
- Transport, Outer Membrane Porin: 1, 1
- glycerol degradation I: 1, 1
- Teichoic acid biosynthesis: 1, 1
- superpathway of phospholipid biosynthesis I (bacteria): 1, 2
- Peptidoglycan Metabolism: 1, 1
- Aminobenzoate degradation: 1, 1
- Synthesis and degradation of ketone bodies: 1, 1
- Lipoic acid metabolism: 1, 1
- Lysine degradation: 1, 0
- Methane metabolism: 1, 1
- Nitrogen metabolism: 1, 1
- rubber biosynthesis: 1, 1
- heterolactic fermentation: 1, 2
- ATP biosynthesis: 1, 5
- Carbohydrates and related molecules: 1, 2
- Tyrosine metabolism: 1, 1
- superpathway of methylglyoxal degradation: 1, 4
- trehalose degradation III: 1, 1
- aerobic respiration I (cytochrome c): 1, 1
- acetoin degradation: 1, 3
- ophiobolin F biosynthesis: 1, 1
- Quinone Biosynthesis: 1, 1
- L-methionine salvage from L-homocysteine: 1, 1
- Methionine and cysteine metabolism: 1, 1
- Glycerolipid metabolism: 1, 2
- Lipopolysaccharide Biosynthesis / Recycling: 1, 1
- Channel-type facilitator: 1, 2
- Styrene degradation: 1, 1
- Nucleotide Metabolism: 1, 1
- superpathway of histidine, purine, and pyrimidine biosynthesis: 1, 2
- Tryptophan metabolism: 1, 1
- pentose phosphate pathway (oxidative branch) I: 1, 1
- Transport, periplasmatic: 1, 4
- L-isoleucine degradation I: 1, 0
- Fatty acid synthesis: 1, 0
- Citric Acid Cycle: 1, 0
- poly(ribitol phosphate) wall teichoic acid biosynthesis I (B. subtilis): 1, 0
- enterobacterial common antigen biosynthesis: 1, 0
- Fatty Acid Degradation: 1, 0
- NAD de novo biosynthesis IV (anaerobic): 1, 0
- Threonine and Lysine Metabolism: 1, 0
- superpathway of branched chain amino acid biosynthesis: 1, 0
- L-lysine biosynthesis I: 1, 0

Biomass reaction GramPositiveBiomass auto biomass: 41.2914 ATP + 0.00793966 NAD + 0.00793966 NADP + 0.00793966 CoA + 0.00793966 FAD + 0.00793966 Pyridoxal phosphate + 0.00793966 S-Adenosyl-L-methionine + 0.261005 L-Glutamate + 0.00793966 Heme + 0.00793966 Mn2+ + 0.409331 Glycine + 0.00793966 Zn2+ + 0.267561 L-Alanine + 0.0424026 GTP + 0.323695 L-Lysine + 0.148326 L-Aspartate + 0.00793966 GSH + 0.00793966 Sulfate + 0.193398 L-Arginine + 0.0261242 CTP + 0.261005 L-Glutamine + 0.216753 L-Serine + 0.00793966 TPP + 0.00793966 Cu2+ + 0.113498 L-Methionine + 0.0282247 UTP + 0.00793966 Ca2+ + 0.0544956 L-Tryptophan + 0.176189 L-Phenylalanine + 41.257 H+ + 0.11104 L-Tyrosine + 0.056954 L-Cysteine + 0.00793966 Tetrahydrofolate + 0.00793966 Cl- + 0.34746 L-Leucine + 0.0166905 dATP + 0.00793966 Putrescine + 0.0819482 L-Histidine + 0.161028 L-Proline + 0.148326 L-Asparagine + 0.00793966 Co2+ + 0.307716 L-Valine + 0.186842 L-Threonine + 0.00793966 Calomide + 0.00793966 10-Formyltetrahydrofolate + 0.00793966 K+ + 0.00793966 Riboflavin + 0.0101863 dGTP + 0.00793966 Mg + 0.00793966 Spermidine + 0.270429 L-Isoleucine + 0.00793966 5-Methyltetrahydrofolate + 0.0101863 dCTP + 0.0166905 TTP + 0.00793966 Siroheme + 0.00180606 Bactoprenyl diphosphate + 0.00793966 Fe2+ + 0.00793966 fe3 + 0.00180606 tcam + 0.00793966 ACP + 0.00793966 2-Demethylmenaquinone 8 + 0.00793966 Menaquinone 8 + 0.00858713 phosphatidylethanolamine dioctadecanoyl + 0.00858713 Phosphatidylglycerol dioctadecanoyl + 0.00793966 Ubiquinone-8 + 0.00180606 Peptidoglycan polymer (n subunits) + 0.00180606 glycerol teichoic acid (n=45), linked, unsubstituted + 0.00180606 glycerol teichoic acid (n=45), linked, D-ala substituted + 0.00180606 glycerol teichoic acid (n=45), linked, glucose substituted + 0.00858713 Diisoheptadecanoylphosphatidylethanolamine + 0.00858713 Dianteisoheptadecanoylphosphatidylethanolamine + 0.00858713 Diisoheptadecanoylphosphatidylglycerol + 0.00858713 Dianteisoheptadecanoylphosphatidylglycerol + 0.00180606 Stearoyllipoteichoic acid (n=24), linked, unsubstituted + 0.00180606 Isoheptadecanoyllipoteichoic acid (n=24), linked, unsubstituted + 0.00180606 Anteisoheptadecanoyllipoteichoic acid (n=24), linked, unsubstituted + 0.00180606 Stearoyllipoteichoic acid (n=24), linked, glucose substituted + 0.00180606 Isoheptadecanoyllipoteichoic acid (n=24), linked, glucose substituted + 0.00180606 Anteisoheptadecanoyllipoteichoic acid (n=24), linked, glucose substituted + 0.00180606 Stearoyllipoteichoic acid (n=24), linked, N-acetyl-D-glucosamine + 0.00180606 Isoheptadecanoyllipoteichoic acid (n=24), linked, N-acetyl-D-glucosamine + 0.00180606 Anteisoheptadecanoyllipoteichoic acid (n=24), linked, N-acetyl-D-glucosamine + 0.00180606 Stearoyllipoteichoic acid (n=24), linked, D-alanine substituted + 0.00180606 Isoheptadecanoyllipoteichoic acid (n=24), linked, D-alanine substituted + 0.00180606 Anteisoheptadecanoyllipoteichoic acid (n=24), linked, D-alanine substituted + 0.00858713 Stearoylcardiolipin (B. subtilis) + 0.00858713 Isoheptadecanoylcardiolipin (B. subtilis) + 0.00858713 Anteisoheptadecanoylcardiolipin (B. subtilis) + Protein biosynthesis + DNA replication + RNA transcription => 45.354 H2O + 41.257 ADP + 41.2491 Phosphate + 0.1849 PPi + 0.00793966 Dimethylbenzimidazole + 0.00793966 Cobinamide + Biomass + 0.00793966 apo-ACP + 0.00722423 Peptidoglycan polymer (n-1 subunits)